One subsystem of miBC2022_Adlercreutzia_agrestimuris_DSM109821-draft (thh32/MiMiC2), a genome-scale metabolic model of an organism or community that the file does not name: 7 reactions and 1 gene.

1. pyruvate:pyruvate acetaldehydetransferase (decarboxylating), EC 2.2.1.6, 4.1.3.18
   2 Pyruvate + H+ -> CO2 + ALCTT  (cytosol)
   Genes: NODE_3_length_287758_cov_510.490171_246096_244408
   KEGG R00006; MetaNetX MNXR106335

2. 2-Acetolactate pyruvate-lyase (carboxylating), EC 2.2.1.6, 4.1.3.18
   ALCTT + TPP <-> Pyruvate + 2-Hydroxyethyl-ThPP  (cytosol)
   Genes: NODE_3_length_287758_cov_510.490171_246096_244408
   KEGG R03050; MetaNetX MNXR107912

3. pyruvate:thiamin diphosphate acetaldehydetransferase (decarboxylating), EC 2.2.1.6, 4.1.3.18
   Pyruvate + H+ + TPP -> CO2 + 2-Hydroxyethyl-ThPP  (cytosol)
   Genes: NODE_3_length_287758_cov_510.490171_246096_244408
   KEGG R00014; MetaNetX MNXR102428

4. (S)-2-Aceto-2-hydroxybutanoate pyruvate-lyase (carboxylating), EC 2.2.1.6, 4.1.3.18
   2-Hydroxyethyl-ThPP + 2-Oxobutyrate <-> TPP + 2-Aceto-2-hydroxybutanoate  (cytosol)
   Genes: NODE_3_length_287758_cov_510.490171_246096_244408

5. (S)-2-Acetolactate pyruvate-lyase (carboxylating), EC 2.2.1.6, 4.1.3.18
   TPP + (2S)-2-hydroxy-2-methyl-3-oxobutanoate <-> Pyruvate + 2-Hydroxyethyl-ThPP  (cytosol)
   Genes: NODE_3_length_287758_cov_510.490171_246096_244408

6. pyruvate:2-oxobutanoate acetaldehydetransferase (decarboxylating), EC 2.2.1.6, 4.1.3.18
   Pyruvate + H+ + 2-Oxobutyrate -> CO2 + 2-Aceto-2-hydroxybutanoate  (cytosol)
   Genes: NODE_3_length_287758_cov_510.490171_246096_244408

7. pyruvate:pyruvate acetaldehydetransferase (decarboxylating), EC 2.2.1.6, 4.1.3.18
   2 Pyruvate + H+ -> CO2 + (2S)-2-hydroxy-2-methyl-3-oxobutanoate  (cytosol)
   Genes: NODE_3_length_287758_cov_510.490171_246096_244408

Subsystem: pyruvate fermentation to (S)-acetoin